# Glutathione metabolism - Sphingobium sp. TA15
KEGG pathway spta00480
Organism: Sphingobium sp. TA15 (Prokaryotes > Bacteria > Alphaproteobacteria > Sphingobium)
Genes are placed on KEGG's reference pathway by orthology. The organism may not use every step.
Only part of this genome's gene assignments is listed here.
Class: Metabolism > Metabolism of other amino acids

[Glutathione biosynthesis, glutamate => glutathione (module M00118, complete in this genome)]
1. L-Glutamate => gamma-L-Glutamyl-L-cysteine. ATP + L-Glutamate + L-Cysteine <=> ADP + Orthophosphate + gamma-L-Glutamyl-L-cysteine (R00894, EC 6.3.2.2). Catalysed by glutamate---cysteine ligase: gsh1 (Sj15T_28360).
2. gamma-L-Glutamyl-L-cysteine => Glutathione. ATP + gamma-L-Glutamyl-L-cysteine + Glycine <=> ADP + Orthophosphate + Glutathione (R00497, EC 6.3.2.3). Catalysed by glutathione synthase: gshB (Sj15T_21040).

[Further reactions]
- NADPH + Glutathione disulfide => NADP+ + Glutathione. 2 Glutathione + NADP+ <=> Glutathione disulfide + NADPH + H+ (R00115, EC 1.8.1.7). Catalysed by glutathione reductase (NADPH): gor_1 (Sj15T_08560), gor_2 (Sj15T_10810), Sj15T_11510.
- Glutathione => Glutathione disulfide. Hydrogen peroxide + 2 Glutathione <=> Glutathione disulfide + 2 H2O (R00274, EC 1.11.1.9). Catalysed by glutathione peroxidase: btuE (Sj15T_15830).
- Cys-Gly => Glycine + L-Cysteine. Cys-Gly + H2O <=> L-Cysteine + Glycine (R00899, EC 3.4.11.2). Catalysed by aminopeptidase N: pepN_1 (Sj15T_27690).
- R-S-Cysteinylglycine => S-Substituted L-cysteine + Glycine. R-S-Cysteinylglycine + H2O <=> S-Substituted L-cysteine + Glycine (R04951, EC 3.4.11.2). Catalysed by aminopeptidase N: pepN_1.
- NADP+ => NADPH. beta-D-Glucose 6-phosphate + NADP+ <=> D-Glucono-1,5-lactone 6-phosphate + NADPH + H+ (R02736, EC 1.1.1.363, 1.1.1.49). Catalysed by glucose-6-phosphate 1-dehydrogenase: zwf (Sj15T_13730).

[Modules complete in this genome]
- Glutathione biosynthesis, glutamate => glutathione (M00118)
